One subsystem of 1408268.58 (emmamglass/PATHGENN), a genome-scale metabolic model of Corynebacterium ulcerans FRC58: 13 reactions and 11 genes.
The model file names no subsystems; reactions are grouped by the subsystem or pathway that their identifiers have in BiGG, VMH, KEGG or MetaCyc, so a group may be only a fragment of its pathway.
Gene identifiers with a prefix, such as ahg:AHOG_18560, appear to be sequence matches in KEGG and can belong to other species.

- apo-ACP + CoA <=> Adenosine 3-5-bisphosphate + ACP in the cytosol. CoA:apo-[acyl-carrier-protein] pantetheinephosphotransferase (EC 2.7.8.-, 2.7.8.7), encoded by ahg:AHOG_18560 or cul:CULC22_01818.
- Pantoate + NADP <=> 2-Dehydropantoate + NADPH + H+ in the cytosol. (R)-Pantoate:NADP+ 2-oxidoreductase (EC 1.1.1.169), encoded by cuq:Cul210931_0800.
- Pantetheine + ATP <=> Phosphopantetheine + ADP + H+ in the cytosol. ATP:pantothenate 4'-phosphotransferase (EC 2.7.1.33, 2.7.1.34), encoded by cul:CULC22_00786.
- ATP + Phosphopantetheine => PPi + Dephospho-CoA in the cytosol. Pantetheine-Phosphate Adenylyltransferase (EC 2.7.7.3), encoded by cul:CULC22_00992.
- Dephospho-CoA + ATP => ADP + CoA + H+ in the cytosol. Dephospho-Coa Kinase (EC 2.7.1.24), encoded by cuq:Cul210931_0995.
- N-Pantothenoylcysteine + ATP <=> ADP + H+ + (R)-4'-Phosphopantothenoyl-L-cysteine in the cytosol. ATP:pantothenate 4'-phosphotransferase (EC 2.7.1.33), encoded by cul:CULC22_00786.
- (R)-4'-Phosphopantothenoyl-L-cysteine + H+ => Phosphopantetheine + CO2 in the cytosol. N-[(R)-4'-Phosphopantothenoyl]-L-cysteine carboxy-lyase (EC 4.1.1.36), encoded by cun:Cul210932_1291.
- 2 Pyruvate + H+ => ALCTT + CO2 in the cytosol. Acetolactate Synthase (EC 2.2.1.6), encoded by cul:CULC22_00952 or cul:CULC22_00953.
- NADPH + H+ + ALCTT <=> NADP + 2,3-Dihydroxy-isovalerate in the cytosol. 2,3-Dihydroxy-3-Methylbutanoate:Nadp+ Oxidoreductase (Isomerizing) (EC 1.1.1.86), encoded by cuc:CULC809_00939.
- 2,3-Dihydroxy-isovalerate => H2O + 3-Methyl-2-oxobutanoate in the cytosol. 2,3-Dihydroxy-3-methylbutanoate hydro-lyase (EC 4.2.1.9), encoded by cue:CULC0102_1048.
- H2O [cytosol] + ATP [cytosol] + PAN [extracellular] => ADP [cytosol] + Phosphate [cytosol] + H+ [cytosol] + PAN [cytosol]. ATP:pantothenate 4-phosphotransferase, no gene assigned.
- PAN + ATP <=> ADP + H+ + 4-phosphopantothenate in the cytosol. ATP:pantothenate 4'-phosphotransferase (EC 2.7.1.33), encoded by cul:CULC22_00786.
- 4-phosphopantothenate + CTP + L-Cysteine => PPi + CMP + 2 H+ + (R)-4'-Phosphopantothenoyl-L-cysteine in the cytosol. (R)-4'-Phosphopantothenate:L-Cysteine Ligase (EC 6.3.2.5), encoded by cun:Cul210932_1291.

Genes: ahg:AHOG_18560, cul:CULC22_01818, cue:CULC0102_1048, cun:Cul210932_1291, cuq:Cul210931_0800, cul:CULC22_00786, cul:CULC22_00952, cul:CULC22_00953, cuc:CULC809_00939, cuq:Cul210931_0995, cul:CULC22_00992

Subsystem: Pantothenate and CoA biosynthesis